ppunew (SystemsBioinformatics/pub-data), a genome-scale metabolic model of Pseudomonas putida KT2440: subsystems with one or two reactions
The model file names no subsystems; reactions are grouped by the subsystem or pathway that their identifiers have in BiGG, VMH, KEGG or MetaCyc, so a group may be only a fragment of its pathway.

1. (2-Aminoethyl)phosphonate:pyruvate aminotransferase
   Pyruvate + (2-Aminoethyl)phosphonate <-> Phosphonoacetaldehyde + L-Alanine  (cytosol)
   Genes: PP2209
2. 2-Phosphonoacetaldehyde phosphonohydrolase
   H2O + Phosphonoacetaldehyde -> Acetaldehyde + Orthophosphate  (cytosol)
   Genes: PP2208
Subsystem: Phosphonate and phosphinate metabolism

1. (R)-Pantoate:NADP+ 2-oxidoreductase
   NADP+ + (R)-Pantoate <-> NADPH + H+ + 2-Dehydropantoate  (cytosol)
   Genes: PP1351 or PP2998 or PP2325
2. 5,10-Methylenetetrahydrofolate:3-methyl-2-oxobutanoatehydroxymethyltransferase
   H2O + 5,10-Methylenetetrahydrofolate + 3-Methyl-2-oxobutanoate -> Tetrahydrofolate + 2-Dehydropantoate  (cytosol)
   Genes: PP4699
Subsystem: Pantothenate and CoA biosynthesis

1. S-Adenosyl-L-methionine:8-amino-7-oxononanoate aminotransferase
   S-Adenosyl-L-methionine + 8-Amino-7-oxononanoate <-> 7,8-Diaminononanoate + S-Adenosyl-4-methylthio-2-oxobutanoate  (cytosol)
   Genes: PP4984
Subsystem: Biotin metabolism

1. D-Glucose-6-phosphate:NADP+ 1-oxoreductase
   D-Glucose 6-phosphate + NADP+ <-> D-Glucono-1,5-lactone 6-phosphate + NADPH + H+  (cytosol)
   Genes: (PP4042) or (PP1022) or (PP5351)
Subsystem: pentose phosphate pathway (oxidative branch) I

1. Sedoheptulose-7-phosphate:D-glyceraldehyde-3-phosphateglycolaldehyde transferase
   D-Glyceraldehyde 3-phosphate + D-Fructose 6-phosphate <-> D-Xylulose 5-phosphate + D-Erythrose 4-phosphate  (cytosol)
   Genes: PP4965
Subsystem: Carbon fixation in photosynthetic organisms

1. Palmitate:CoA ligase (AMP-forming)
   Palmitate + ATP + CoA <-> Pyrophosphate + Palmitoyl-CoA + AMP  (cytosol)
   Genes: PP1689 and (PP4549 or PP4550)
Subsystem: Fatty acid biosynthesis

1. Acetyl-CoA:orthophosphate acetyltransferase
   Acetyl-CoA + Orthophosphate <-> Acetyl phosphate + CoA  (cytosol)
   Genes: PP0774
Subsystem: Taurine and hypotaurine metabolism

1. D-Fructose-1,6-bisphosphate D-glyceraldehyde-3-phosphate-lyase
   D-Fructose 1,6-bisphosphate <-> D-Glyceraldehyde 3-phosphate + Dihydroxyacetone phosphate  (cytosol)
   Genes: PP4960
2. D-Fructose-1,6-bisphosphate 1-phosphohydrolase
   H2O + D-Fructose 1,6-bisphosphate -> Orthophosphate + D-Fructose 6-phosphate  (cytosol)
   Genes: PP5040
Subsystem: Methane metabolism

1. UDPMurAc(oyl-L-Ala-D-gamma-Glu-L-Lys-D-Ala-D-Ala):undecaprenyl-phosphate phospho-N-acetylmuramoyl-pentapeptide-transferase
   UDP-N-acetylmuramoyl-L-alanyl-D-glutamyl-6-carboxy-L-lysyl-D-alanyl-D-alanine + Undecaprenyl phosphate <-> Undecaprenyl-diphospho-N-acetylmuramoyl-L-alanyl-D-glutamyl-meso-2,6-diaminopimeloyl-D-alanyl-D-alanine + UMP  (cytosol)
   Genes: PP1334
Subsystem: Peptidoglycan biosynthesis

1. 2-Oxo-2,5-dihydrofuran-5-acetate delta3-delat2-isomerase
   2,5-Dihydro-5-oxofuran-2-acetate <-> 2-Oxo-2,3-dihydrofuran-5-acetate  (cytosol)
   Genes: PP3714
Subsystem: catechol degradation to beta-ketoadipate

1. ATP:thiamin-phosphate phosphotransferase
   Thiamin monophosphate + ATP <-> ADP + Thiamin diphosphate  (cytosol)
   Genes: PP0519
Subsystem: Thiamine metabolism

1. L-Alanine racemase
   L-Alanine <-> D-Alanine  (cytosol)
   Genes: (PP3722) or (PP5269)
Subsystem: D-Alanine metabolism

1. ATP:selenide, water phosphotransferase
   H2O + Selenide + ATP <-> Selenophosphate + Orthophosphate + AMP  (cytosol)
   Genes: PP0823
Subsystem: Selenocompound metabolism

1. D-galactarate hydro-lyase
   D-Galactarate <-> H2O + 5-Dehydro-4-deoxy-D-glucarate  (cytosol)
   Genes: PP3601
2. D-Glucarate hydro-lyase
   D-Glucarate <-> H2O + 5-Dehydro-4-deoxy-D-glucarate  (cytosol)
   Genes: PP4757
Subsystem: Ascorbate and aldarate metabolism

1. Glycerol:NAD+ oxidoreductase
   Glycerol + NAD+ <-> D-Glyceraldehyde + H+ + NADH  (cytosol)
   Genes: PP5278 or PP2589 or PP2680 or PP5258 or PP3463 or PP0545 or PP2694 or PP3357
Subsystem: Glycerolipid metabolism

1. sn-Glycerol-3-phosphate:NADP+ 2-oxidoreductase
   sn-Glycerol 3-phosphate + NADP+ <-> Dihydroxyacetone phosphate + NADPH + H+  (cytosol)
   Genes: PP4169
2. sn-Glycerol-3-phosphate:(acceptor) 2-oxidoreductase
   FAD + sn-Glycerol 3-phosphate -> Dihydroxyacetone phosphate + FADH2  (cytosol)
   Genes: PP1073
Subsystem: Glycerophospholipid metabolism

1. UDPglucose 4-epimerase
   UDPglucose <-> UDP-D-galactose  (cytosol)
   Genes: PP3129
Subsystem: Galactose metabolism

1. L-Glutamate racemase
   L-Glutamate <-> D-Glutamate  (cytosol)
   Genes: PP0736
Subsystem: D-Glutamine and D-glutamate metabolism

1. 5,6,7,8-Tetrahydrofolate:NADP+ oxidoreductase
   Tetrahydrofolate + NADP+ <-> Dihydrofolate + NADPH + H+  (cytosol)
   Genes: PP5132
2. 5-Methyltetrahydrofolate:NADP+ oxidoreductase
   5,10-Methylenetetrahydrofolate + H+ + NADH -> 5-Methyltetrahydrofolate + NAD+  (cytosol)
   Genes: PP4977
Subsystem: One carbon pool by folate

1. D-Arabinose-5-phosphate ketol-isomerase
   D-Arabinose 5-phosphate <-> D-Ribulose 5-phosphate  (cytosol)
   Genes: PP0957
Subsystem: superpathway of (Kdo)2-lipid A biosynthesis

1. Succinate:(acceptor) oxidoreductase
   FAD + Succinate <-> Fumarate + FADH2  (cytosol)
   Genes: PP4190 and PP4191 and PP4192 and PP4193
Subsystem: Carbon fixation pathways in prokaryotes

1. Superoxide:superoxide oxidoreductase
   2 O2.- + 2 H+ -> Oxygen + H2O2  (cytosol)
   Genes: PP0915 or PP0946
Subsystem: superoxide radicals degradation

1. 3-O-Methylgallate:oxygen 4,5-oxidoreductase (decyclizing)
   Oxygen + 3-O-Methylgallate -> Methanol + 2-Pyrone-4,6-dicarboxylate  (cytosol)
   Genes: PP2518
Subsystem: Aminobenzoate degradation

1. Salicylate,NADH:oxygen oxidoreductase (1-hydroxylating,decarboxylating)
   Oxygen + Salicylate + H+ + NADH -> H2O + CO2 + Catechol + NAD+  (cytosol)
   Genes: PP3944
Subsystem: Dioxin degradation

1. GTP cyclohydrolase I
   H2O + GTP -> 2-Amino-4-hydroxy-6-(erythro-1,2,3-trihydroxypropyl)dihydropteridine triphosphate + Formate  (cytosol)
   Genes: PP1823 or PP2512
Subsystem: superpathway of chorismate metabolism

1. Chloroacetaldehyde:NAD+ oxidoreductase
   H2O + Chloroacetaldehyde + NAD+ -> Chloroacetic acid + H+ + NADH  (cytosol)
   Genes: PP5278 or PP2589 or PP2680 or PP5258 or PP3463 or PP0545 or PP2694 or PP3357
Subsystem: Chloroalkane and chloroalkene degradation

1. myo-Inositol 1-phosphate phosphahydrolase
   H2O + 1L-myo-Inositol 1-phosphate -> myo-Inositol + Orthophosphate  (cytosol)
   Genes: PP0838
Subsystem: Streptomycin biosynthesis

1. 6-Hydroxyhexanoate:NADP+ oxidoreductase
   NADP+ + 6-Hydroxyhexanoate -> NADPH + H+ + Adipate semialdehyde  (cytosol)
   Genes: PP2426
Subsystem: Caprolactam degradation

1. 1-Hydroxy-2-naphthoate + NADH + H+ + Oxygen >=<Naphthalene-1,2-diol + CO2 + NAD+ + H2O
   Oxygen + H+ + 1-Hydroxy-2-naphthoate + NADH -> H2O + CO2 + Naphthalene-1,2-diol + NAD+  (cytosol)
   Genes: PP3944
Subsystem: Polycyclic aromatic hydrocarbon degradation

1. Aldehyde:NAD+ oxidoreductase
   H2O + Perillyl aldehyde + NAD+ -> Perillic acid + H+ + NADH  (cytosol)
   Genes: PP5278 or PP2589 or PP2680 or PP5258 or PP3463 or PP0545 or PP2694 or PP3357
Subsystem: Limonene and pinene degradation

1. Maltose alpha-D-glucosylmutase
   Maltose -> alpha,alpha-Trehalose  (cytosol)
   Genes: PP4059
2. beta-D-Glucoside glucohydrolase
   Cellobiose + H2O -> 2 beta-D-Glucose  (cytosol)
   Genes: PP1403
Subsystem: Starch and sucrose metabolism

1. UDP-N-acetylglucosamine:undecaprenylphosphate N-acetylglucosamine -1-phosphate transfer
   Undecaprenyl phosphate + UDP-N-acetyl-D-glucosamine -> UMP + N-Acetyl-D-glucosaminyldiphosphoundecaprenol  (cytosol)
   Genes: PP1804
Subsystem: enterobacterial common antigen biosynthesis